Pathway: Phosphotransferase system (PTS) - Sphingobium sp. AntQ-1
KEGG pathway spag02060
Organism: Sphingobium sp. AntQ-1 (Prokaryotes > Bacteria > Alphaproteobacteria > Sphingobium)
Projected from a reference pathway through KEGG orthologs, so not all of it need apply to this organism.
Only part of this genome's gene assignments is listed here.
Class: Environmental Information Processing > Membrane transport

Interactions and regulation (reference wiring, genes placed by orthology):
  Nitrogen is linked to ptsN (relation type not given).

Genes:
  ptsO (sphantq_02732): phosphocarrier protein HPr [K02784]
  ptsN (sphantq_02032): nitrogen PTS system EIIA component [K02806; EC 2.7.1.-]
  ptsP (sphantq_02761): phosphotransferase system, enzyme I, PtsP [K08484; EC 2.7.3.9]
